Organism: Mus musculus
Category: Metabolic

Summary:
A triglyceride (TG, triacylglycerol, TAG, or triacylglyceride) is an ester derived from glycerol and three fatty acids. Triglycerides are the main constituents of body fat in humans and other animals, as well as vegetable fat. They are also present in the blood to enable the bidirectional transference of adipose fat and blood glucose from the liver, and are a major component of human skin oils (Wikipedia). De novo biosynthesis of triglycerides is also known as the phosphatidic acid pathway, and it is mainly associated with the liver and adipose tissue. All membrane-localized enzymes are coloured dark green in the image. First, dihydroxyacetone phosphate (or glycerone phosphate) from glycolysis is used by the cytosolic enzyme glycerol-3-phosphate dehydrogenase [NAD(+)] to synthesize sn-glycerol 3-phosphate. Second, the mitochondrial outer membrane enzyme glycerol-3-phosphate acyltransferase esterifies an acyl-group to the sn-1 position of sn-glycerol 3-phosphate to form 1-acyl-sn-glycerol 3-phosphate (lysophosphatidic acid or LPA). The next three steps are localized to the endoplasmic reticulum membrane. The enzyme 1-acyl-sn-glycerol-3-phosphate acyltransferase converts LPA into phosphatidic acid (1,2-diacyl-sn-glycerol 3-phosphate) by esterifying an acyl-group to the sn-2 position of the glycerol backbone. Next, magnesium-dependent phosphatidate phosphatase catalyzes the conversion of phosphatidic acid into diacylglycerol. Last, the enzyme diacylglycerol O-acyltransferase synthesizes triacylglycerol from diacylglycerol and a fatty acyl-CoA.

Steps:
1. NADH + Dihydroxyacetone phosphate + Hydrogen Ion => NAD + Glycerol 3-phosphate; enzyme: Glycerol-3-phosphate dehydrogenase [NAD(+)], cytoplasmic (Gpd1)
2. Tetradecanoyl-CoA + Glycerol 3-phosphate => Coenzyme A + LPA(14:0/0:0); enzyme: Glycerol-3-phosphate acyltransferase 1, mitochondrial (Gpam)
3. Transport: LPA(14:0/0:0) [Mitochondrial Outer Membrane] => LPA(14:0/0:0) [Endoplasmic Reticulum Membrane]
4. Gondoyl-CoA + LPA(14:0/0:0) => Coenzyme A + PA(14:0/20:1(11Z)); enzyme: 1-acyl-sn-glycerol-3-phosphate acyltransferase beta (Agpat2)
5. Water + PA(14:0/20:1(11Z)) => DG(14:0/20:1(11Z)/0:0) + Phosphate; enzyme: Phosphatidate phosphatase LPIN1 (Lpin1)
6. Gondoyl-CoA + DG(14:0/20:1(11Z)/0:0) => Coenzyme A + TG(14:0/20:1(11Z)/20:1(11Z)); enzyme: Diacylglycerol O-acyltransferase 1 (Dgat1)

Linked pathways:
Glycolysis via Dihydroxyacetone phosphate

Proteins:
Diacylglycerol O-acyltransferase 1 (Dgat1, Q9Z2A7); Glycerol-3-phosphate acyltransferase 1, mitochondrial (Gpam, Q61586); Phosphatidate phosphatase LPIN1 (Lpin1, Q91ZP3); 1-acyl-sn-glycerol-3-phosphate acyltransferase beta (Agpat2, Q8K3K7); Glycerol-3-phosphate dehydrogenase [NAD(+)], cytoplasmic (Gpd1, P13707)

Metabolites:
Coenzyme A; DG(14:0/20:1(11Z)/0:0); Dihydroxyacetone phosphate; Glycerol 3-phosphate; Gondoyl-CoA; Hydrogen Ion; LPA(14:0/0:0); NAD; NADH; PA(14:0/20:1(11Z)); Phosphate; TG(14:0/20:1(11Z)/20:1(11Z)); Tetradecanoyl-CoA; Water

Pathway: De Novo Triacylglycerol Biosynthesis TG(14:0/20:1(11Z)/20:1(11Z)) (SMP0064200, PW065210)